Model Exported from COBRA Toolbox (hzauzqy/Exogenous-Nutrients): Glycerolipid metabolism
Organism: Pseudomonas aeruginosa PAO1
3 reactions and 5 genes.
The model file names no subsystems; reactions are grouped by the subsystem or pathway that their identifiers have in BiGG, VMH, KEGG or MetaCyc, so a group may be only a fragment of its pathway.

- NAD + Glycerol <=> NADH + H+ + D-Glyceraldehyde in the cytosol. Glycerol:NAD+ oxidoreductase (EC 1.1.1.1, 1.1.1.2, 1.1.1.21, 1.1.1.72), encoded by adhC.
- ATP + Glycerol <=> ADP + Glycerol-3-phosphate in the cytosol. ATP:glycerol 3-phosphotransferase (EC 2.7.1.30), encoded by glpK or PA3579 or PA1487.
- ATP + 1,2-Diacyl-sn-glycerol <=> ADP + 1,2-diacyl-sn-glycerol 3-phosphate in the cytosol. ATP:1,2-diacylglycerol 3-phosphotransferase (EC 2.7.1.107), encoded by dgkA.